Cardiolipin Biosynthesis CL(i-12:0/i-18:0/a-25:0/i-13:0)[rac] (SMP0575017)

Organism: Bos taurus
Category: Metabolite Pathway / Metabolic
Propagated by homology from SMP0462106

Summary:
Cardiolipin (CL) is an important component of the inner mitochondrial membrane where it constitutes about 20% of the total lipid composition. It is essential for the optimal function of numerous enzymes that are involved in mitochondrial energy metabolism (Wikipedia). Cardiolipin biosynthesis occurs mainly in the mitochondria, but there also exists an alternative synthesis route for CDP-diacylglycerol that takes place in the endoplasmic reticulum. This second route may supplement this pathway. All membrane-localized enzymes are coloured dark green in the image. First, dihydroxyacetone phosphate (or glycerone phosphate) from glycolysis is used by the cytosolic enzyme glycerol-3-phosphate dehydrogenase [NAD(+)] to synthesize sn-glycerol 3-phosphate. Second, the mitochondrial outer membrane enzyme glycerol-3-phosphate acyltransferase esterifies an acyl-group to the sn-1 position of sn-glycerol 3-phosphate to form 1-acyl-sn-glycerol 3-phosphate (lysophosphatidic acid or LPA). Third, the enzyme 1-acyl-sn-glycerol-3-phosphate acyltransferase converts LPA into phosphatidic acid (PA or 1,2-diacyl-sn-glycerol 3-phosphate) by esterifying an acyl-group to the sn-2 position of the glycerol backbone. PA is then transferred to the inner mitochondrial membrane to continue cardiolipin synthesis. Fourth, magnesium-dependent phosphatidate cytidylyltransferase catalyzes the conversion of PA into CDP-diacylglycerol. Fifth, CDP-diacylglycerol--glycerol-3-phosphate 3-phosphatidyltransferase synthesizes phosphatidylglycerophosphate (PGP). Sixth, phosphatidylglycerophosphatase and protein-tyrosine phosphatase dephosphorylates PGP to form phosphatidylglycerol (PG). Last, cardiolipin synthase catalyzes the synthesis of cardiolipin by transferring a phosphatidyl group from a second CDP-diacylglycerol to PG. It requires a divalent metal cation cofactor.

Reactions among these elements:
1. Dihydroxyacetone phosphate + NADH => Glycerol 3-phosphate + NAD; catalysed by Glycerol-3-phosphate dehydrogenase [NAD(+)], cytoplasmic (GPD1)
2. Isododecanoyl-CoA + Glycerol 3-phosphate => Coenzyme A + LysoPA(i-12:0/0:0); catalysed by Glycerol-3-phosphate acyltransferase
3. LysoPA(i-12:0/0:0) + Isooctadecanoyl-CoA => PA(i-12:0/i-18:0) + Coenzyme A; catalysed by 1-Acyl-sn-glycerol-3-phosphate acyltransferase epsilon
4. Cytidine triphosphate + PA(i-12:0/i-18:0) => Pyrophosphate + CDP-DG(i-12:0/i-18:0); catalysed by Phosphatidate cytidylyltransferase 2
5. CDP-DG(i-12:0/i-18:0) + Glycerol 3-phosphate => PGP(i-12:0/i-18:0) + Cytidine monophosphate; catalysed by CDP-diacylglycerol--glycerol-3-phosphate 3-phosphatidyltransferase, mitochondrial

Proteins:
Glycerol-3-phosphate dehydrogenase [NAD(+)], cytoplasmic (GPD1, Q5EA88); Glycerol-3-phosphate dehydrogenase [NAD(+)], cytoplasmic (GPD1, Q2HJE6); Phosphatidate cytidylyltransferase 2 (CDS2, A0JNC1); CDP-diacylglycerol--glycerol-3-phosphate 3-phosphatidyltransferase, mitochondrial (PGS1, Q2KJ28); Glycerol-3-phosphate acyltransferase; 1-Acyl-sn-glycerol-3-phosphate acyltransferase epsilon; Phosphatidylglycerophosphatase and protein-tyrosine phosphatase 1; Cardiolipin synthase

Genes in the diagram:
GPAM, AGPAT4, PTPMT1, CRLS1

Metabolites:
CDP-DG(a-25:0/i-13:0); CDP-DG(i-12:0/i-18:0); Coenzyme A; Cytidine monophosphate; Cytidine triphosphate; Dihydroxyacetone phosphate; Glycerol 3-phosphate; Hydrogen Ion; Isododecanoyl-CoA; Isooctadecanoyl-CoA; LysoPA(i-12:0/0:0); NAD; NADH; PA(i-12:0/i-18:0); PG(16:0/16:0); PGP(i-12:0/i-18:0); Phosphate; Pyrophosphate; Water

References:
PMID 16305752, PMID 16276094, PMID 19393038